NP_bin_48_pep (JianfengLiu1/Biohydrogen_GEMs_iMeta): Citric Acid Cycle
Organism: an organism or community that the file does not name
5 reactions and 1 gene.
The model file names no subsystems; reactions are grouped by the subsystem or pathway that their identifiers have in BiGG, VMH, KEGG or MetaCyc, so a group may be only a fragment of its pathway.

1. 2-Oxogluterate dehydrogenase (AKGDH), EC 1.2.1.52, 1.2.4.2, 1.8.1.4, 2.3.1.61
   2-Oxoglutarate + CoA + NAD+ => CO2 + NADH + Succinyl-CoA  (cytosol)
   Genes: NP_bin_48_GM000633

2. Succinyl-CoA synthetase (ADP-forming) (SUCOAS), EC 6.2.1.5
   ATP + CoA + Succinate <=> ADP + Phosphate + Succinyl-CoA  (cytosol)

3. Oxoglutarate dehydrogenase (dihydrolipoamide S-succinyltransferase) (AKGDb), EC 2.3.1.61
   CoA + S Succinyldihydrolipoamide => Dihydrolipoamide + Succinyl-CoA  (cytosol)

4. Fumarase (FUM), EC 4.2.1.2
   Fumarate + H2O <=> L-Malate  (cytosol)

5. Malate dehydrogenase (MDH), EC 1.1.1.299, 1.1.1.37
   L-Malate + NAD+ <=> H+ + NADH + Oxaloacetate  (cytosol)